Cardiolipin Biosynthesis CL(15:0/15:0/i-18:0/i-22:0) (SMP0278999)

Organism: Mus musculus
Category: Metabolite Pathway / Metabolic

Reactions among these elements:
1. Dihydroxyacetone phosphate + NADH => Glycerol 3-phosphate + NAD; enzyme: Glycerol-3-phosphate dehydrogenase [NAD(+)], cytoplasmic (Gpd1)
2. CDP-DG(15:0/15:0) + Glycerol 3-phosphate => PGP(15:0/15:0) + Cytidine monophosphate; enzyme: CDP-diacylglycerol--glycerol-3-phosphate 3-phosphatidyltransferase, mitochondrial
3. Pentadecanoyl-CoA + Glycerol 3-phosphate => Coenzyme A + LysoPA(15:0/0:0); enzyme: Glycerol-3-phosphate acyltransferase (Gpam), glycerol-3-phosphate acyltransferase
4. LysoPA(15:0/0:0) + Pentadecanoyl-CoA => Coenzyme A + PA(15:0/15:0); enzyme: 1-Acyl-sn-glycerol-3-phosphate acyltransferase epsilon

Proteins:
Glycerol-3-phosphate dehydrogenase [NAD(+)], cytoplasmic (Gpd1, P13707); Glycerol-3-phosphate dehydrogenase [NAD(+)], cytoplasmic (Gpd1, Q5DTS5); 1-Acyl-sn-glycerol-3-phosphate acyltransferase epsilon (Agpat5, Q9D1E8); 1-acyl-sn-glycerol-3-phosphate acyltransferase epsilon (Agpat5, Q8CGN6); Phosphatidate cytidylyltransferase 2 (Cds2, Q99L43); Phosphatidate cytidylyltransferase 2 (Cds2, Q6NSU1); CDP-diacylglycerol--glycerol-3-phosphate 3-phosphatidyltransferase, mitochondrial (Pgs1, Q8BHF7); CDP-diacylglycerol--glycerol-3-phosphate 3-phosphatidyltransferase, mitochondrial (Pgs1, Q8R4R7); Phosphatidylglycerophosphatase and protein-tyrosine phosphatase 1 (Ptpmt1, Q66GT5); Phosphatidylglycerophosphatase and protein-tyrosine phosphatase 1 (Ptpmt1, Q9D622); Glycerol-3-phosphate acyltransferase; Cardiolipin synthase

Genes in the diagram:
Gpam, Crls1

Metabolites:
CDP-DG(15:0/15:0); CDP-DG(i-18:0/i-22:0); Coenzyme A; Cytidine monophosphate; Cytidine triphosphate; Dihydroxyacetone phosphate; Glycerol 3-phosphate; Hydrogen Ion; LysoPA(15:0/0:0); NAD; NADH; PA(15:0/15:0); Pentadecanoyl-CoA; PG(16:0/16:0); PGP(15:0/15:0); Phosphate; Pyrophosphate; Water

Description:
Cardiolipin (CL) is an important component of the inner mitochondrial membrane where it constitutes about 20% of the total lipid composition. It is essential for the optimal function of numerous enzymes that are involved in mitochondrial energy metabolism (Wikipedia). Cardiolipin biosynthesis occurs mainly in the mitochondria, but there also exists an alternative synthesis route for CDP-diacylglycerol that takes place in the endoplasmic reticulum. This second route may supplement this pathway. All membrane-localized enzymes are coloured dark green in the image. First, dihydroxyacetone phosphate (or glycerone phosphate) from glycolysis is used by the cytosolic enzyme glycerol-3-phosphate dehydrogenase [NAD(+)] to synthesize sn-glycerol 3-phosphate. Second, the mitochondrial outer membrane enzyme glycerol-3-phosphate acyltransferase esterifies an acyl-group to the sn-1 position of sn-glycerol 3-phosphate to form 1-acyl-sn-glycerol 3-phosphate (lysophosphatidic acid or LPA). Third, the enzyme 1-acyl-sn-glycerol-3-phosphate acyltransferase converts LPA into phosphatidic acid (PA or 1,2-diacyl-sn-glycerol 3-phosphate) by esterifying an acyl-group to the sn-2 position of the glycerol backbone. PA is then transferred to the inner mitochondrial membrane to continue cardiolipin synthesis. Fourth, magnesium-dependent phosphatidate cytidylyltransferase catalyzes the conversion of PA into CDP-diacylglycerol. Fifth, CDP-diacylglycerol--glycerol-3-phosphate 3-phosphatidyltransferase synthesizes phosphatidylglycerophosphate (PGP). Sixth, phosphatidylglycerophosphatase and protein-tyrosine phosphatase dephosphorylates PGP to form phosphatidylglycerol (PG). Last, cardiolipin synthase catalyzes the synthesis of cardiolipin by transferring a phosphatidyl group from a second CDP-diacylglycerol to PG. It requires a divalent metal cation cofactor.

References:
PMID 3027100, PMID 3755721, PMID 3015943, PMID 1721057, PMID 16682971, PMID 16141072